Leuconostoc mesenteroides subsp. cremoris ATCC 19254 (opencobra/cobratoolbox): Aminosugar metabolism
Organism: Leuconostoc mesenteroides subsp. cremoris ATCC 19254
7 reactions and 7 genes.

1. N-Acetylglucosamine-6-Phosphate Deacetylase (AGDC), EC 3.5.1.25
   N-acetyl-D-glucosamine 6-phosphate(2-) + H2O -> acetate + D-Glucosamine 6-phosphate  (cytosol)
   Genes: 586220.3.peg.791

2. Glucosamine-6-Phosphate Deaminase (G6PDA), EC 3.5.99.6
   D-Glucosamine 6-phosphate + H2O -> D-Fructose 6-phosphate + Ammonium  (cytosol)
   Genes: 586220.3.peg.850

3. Glutamine-Fructose-6-Phosphate Transaminase (GF6PTA), EC 2.6.1.16
   D-Fructose 6-phosphate + L-glutamine -> D-Glucosamine 6-phosphate + L-glutamate(1-)  (cytosol)
   Genes: 586220.3.peg.1014

4. UDP-N-Acetylglucosamine Diphosphorylase (UAGDP), EC 2.7.7.23
   N-Acetyl-D-glucosamine 1-phosphate + H+ + UTP -> Diphosphate + UDP-N-acetyl-alpha-D-glucosamine(2-)  (cytosol)
   Genes: 586220.3.peg.451

5. UDP-N-Acetylglucosamine 4-Epimerase (UAG4E), EC 5.1.3.2, 5.1.3.7
   UDP-N-acetyl-alpha-D-glucosamine(2-) <-> UDP-N-acetyl-D-galactosamine(2-)  (cytosol)
   Genes: 586220.3.peg.1451

6. UDP-N-acetylglucosamine 1-carboxyvinyltransferase (EC 2.5.1.7) (UAGCVT_r)
   Phosphoenolpyruvate + UDP-N-acetyl-alpha-D-glucosamine(2-) <-> phosphate + UDP-N-acetyl-3-O-(1-carboxyvinyl)-D-glucosamine  (cytosol)
   Genes: 586220.3.peg.765

7. UDPgalactopyranose mutase (UDPGALM), EC 5.4.99.9
   UDP-D-galactose(2-) -> UDP-D-galacto-1,4-furanose  (cytosol)
   Genes: 586220.3.peg.246

Genes: 586220.3.peg.791, 586220.3.peg.850, 586220.3.peg.1014, 586220.3.peg.1451, 586220.3.peg.765, 586220.3.peg.451, 586220.3.peg.246